SRR9205920.asm1 (Gibbons-Lab/2021_microbiome_course_data), a genome-scale metabolic model of an organism or community that the file does not name: subsystems with one or two reactions
The model file names no subsystems; reactions are grouped by the subsystem or pathway that their identifiers have in BiGG, VMH, KEGG or MetaCyc, so a group may be only a fragment of its pathway.

1 2 Propanediol Catabolism
- (R)-Propane-1,2-diol => H2O + Propanal in the cytosol. R Propane 1 2 diol dehydratase, no gene assigned.

Alternate Carbon
- H+ + L-Lactaldehyde + NADPH <=> 1,3-Propanediol + NADP+ in the cytosol. 1,3-propanediol dehydrogenase, encoded by k141_21_19.

Pantothenate and CoA biosynthesis
- 2-Dehydropantoate <=> 3-Methyl-2-oxobutanoate + Formaldehyde in the cytosol. 2-dehydropantoate formaldehyde-lyase (3-methyl-2-oxobutanoate-forming) (EC 2.1.2.11, 4.1.2.12), encoded by k141_235_64.
- Beta-Alanine + ATP + (R)-Pantoate => AMP + H+ + (R)-Pantothenate + Diphosphate in the cytosol. Pantoate---beta-alanine ligase (EC 6.3.2.1), encoded by k141_259_3.

Ubiquinone and other terpenoid-quinone biosynthesis
- 2-Oxoglutarate + H+ + Isochorismate <=> 2-Succinyl-6-hydroxy-2,4-cyclohexadiene-1-carboxylate + CO2 + Pyruvate in the cytosol. 2 succinyl 6 hydroxy 2 4 cyclohexadiene 1 carboxylate synthase (EC 2.2.1.9, 2.5.1.64, 4.1.1.71, 4.1.3.-, 4.2.99.20), encoded by k141_115_30.
- All-trans-Heptaprenyl diphosphate + Isopentenyl diphosphate => All-trans-Octaprenyl diphosphate + Diphosphate in the cytosol. R05611, no gene assigned.

PHB byosynthesis
- Acetoacetyl-CoA + H+ + NADPH <=> (R)-3-Hydroxybutyryl-CoA + NADP+ in the cytosol. Acetoacetyl CoA reductase (EC 1.1.1.36), encoded by k141_28_35.

Pentose and glucuronate interconversions
- Alpha-L-Arabinan (3 subunits) + 2 H2O => 3 L-Arabinose in the extracellular space. Alpha-N-arabinofuranosidase, encoded by k141_218_21.
- L-Arabinose + H+ + NADPH => L Arabinitol + NADP+ in the cytosol. Arabinose reductase (EC 1.1.1.2, 1.1.1.21), encoded by k141_95_103.

Aminosugars metabolism
- N-Acetyl-D-glucosamine 6-phosphate <=> N-Acetyl-D-glucosamine 1-phosphate in the cytosol. Phosphoacetylglucosamine mutase (EC 5.4.2.3), no gene assigned.

Amino acid metabolism: Valine, Leucine and Isoleucine biosynthesis
- 2-(alpha-Hydroxyethyl)thiamine diphosphate + Pyruvate => (S)-2-Acetolactate + Thiamine diphosphate in the cytosol. Acetolactate synthase (step 2), encoded by k141_113_5.

Lipids
- NAD+ + Palmitoyl-CoA (n-C16:0CoA) <=> H+ + Trans-Hexadec-2-enoyl-CoA + NADH in the cytosol. Acyl-CoA dehydrogenase (hexadecanoyl-CoA), encoded by k141_12_68.
- Acetyl-CoA + 17 H+ + 6 Malonyl CoA + 12 NADPH => 6 CO2 + 7 CoA + 5 H2O + 12 NADP+ + Tetradecanoate (n-C14:0) in the cytosol. B-ketoacyl synthetase (n-C14:0) (EC 2.3.1.41), encoded by (k141_142_14 and k141_203_55 and k141_226_18 and k141_49_18) or (k141_103_113 and k141_142_14 and k141_203_55 and k141_226_18 and k141_49_18).

Alternate Carbon, Butanediol Metabolism
- R Acetoin + CoA + NAD+ => Acetaldehyde + Acetyl-CoA + H+ + NADH in the cytosol. Acetoin dehydrogenase, encoded by k141_113_2 and k141_113_5.

Vitamins & Cofactor Biosynthesis
- Adenosyl cobinamide + H2O <=> Adenosyl-cobyric acid + 1-Aminopropan-2-ol in the cytosol. MNXR85327 (EC 3.5.1.90), no gene assigned.

aminophosphonate metabolism
- 2-Aminoethylphosphonate + Pyruvate => Phosphonoacetaldehyde + L-Alanine + H+ in the cytosol. 2 aminoethylphosphonate pyruvate transaminase (EC 2.6.1.37), encoded by k141_256_45.
- Phosphonoacetaldehyde + H2O => Acetaldehyde + Phosphate in the cytosol. Phosphonoacetaldehyde hydrolase (EC 3.11.1.1), encoded by k141_256_44 or k141_256_45.

Phosphonate and phosphinate metabolism
- 2-Aminoethylphosphonate + Pyruvate <=> L-Alanine + Phosphonoacetaldehyde + H+ in the cytosol. 2 aminoethylphosphonate pyruvate transaminase, encoded by k141_256_45.
- H2O + Phosphonoacetaldehyde => Acetaldehyde + Phosphate in the cytosol. Phosphonoacetaldehyde hydrolase, encoded by k141_256_44.

Coenzymes and prosthetic groups
- 5-amino-1-(5-phospho-D-ribosyl)imidazole + H2O => 4-Amino-5-hydroxymethyl-2-methylpyrimidine + Glycolaldehyde + 0.5 O2 + Phosphate in the cytosol. 4 amino 5 hydroxymethyl 2 methylpyrimidine synthetase, encoded by k141_172_119.
- Dethiobiotin + 2 Sulfur => Biotin + Hydrogen sulfide in the cytosol. Biotin synthase (EC 2.8.1.6), encoded by k141_239_31.

Amino acid metabolism: Cysteine and Methionine metabolism
- O Acetyl L homoserine + Hydrogen sulfide => Acetate + L-Homocysteine + H+ in the cytosol. O-aceytlhomoserine thiol lyase, encoded by k141_12_45 or k141_257_12.

Purine metabolism (De novo)
- 5-amino-1-(5-phospho-D-ribosyl)imidazole + ATP + CO2 + H2O => 5-amino-1-(5-phospho-D-ribosyl)imidazole-4-carboxylate + ADP + 2 H+ + Phosphate in the cytosol. Phosphoribosylaminoimidazole carboxylase  ATP dependent, encoded by k141_92_199.
- ATP + Glycine + 5-Phospho-beta-D-ribosylamine <=> ADP + N1-(5-Phospho-D-ribosyl)glycinamide + H+ + Phosphate in the cytosol. Phosphoribosylamine---glycine ligase (EC 6.3.4.13), encoded by k141_145_44.

IMP Biosynthesis
- 5-amino-1-(5-phospho-D-ribosyl)imidazole + CO2 <=> 5-amino-1-(5-phospho-D-ribosyl)imidazole-4-carboxylate + H+ in the cytosol. Phosphoribosylaminoimidazole carboxylase (EC 4.1.1.21), encoded by k141_92_199 or (k141_70_57 and k141_92_199).

Arabinogalactan biosynthesis
- D Arabinose + H+ + NADPH => Arabl D c + NADP+ in the cytosol. ALDR, no gene assigned.
- Arabl D c + NAD+ => H+ + NADH + D-Xylulose in the cytosol. AL4D, encoded by k141_145_35.

Glycerolipid metabolism
- D-Glyceraldehyde + H+ + NADPH <=> Glycerol + NADP+ in the cytosol. Alcohol dehydrogenase  glycerol  NADP (EC 1.1.1.2, 1.1.1.21, 1.1.1.372, 1.1.1.72), encoded by k141_21_50 or k141_70_31 or k141_95_103.
- ATP + Dihydroxyacetone => ADP + Dihydroxyacetone phosphate + H+ in the cytosol. Dihydroxyacetone kinase (EC 2.7.1.29), encoded by k141_257_49 or k141_257_50.

Ubiquinone Biosynthesis
- 2-Demethylmenaquinone 8 + S-Adenosyl-L-methionine + H+ => S-Adenosyl-L-homocysteine + Menaquinol 8 in the cytosol. S-adenosylmethione:2-demthylmenaquinone methyltransferase (menaquinone 8), encoded by k141_103_98.

beta-Alanine metabolism
- L-Carnosine + H2O => Beta-Alanine + L-Histidine in the cytosol. Nalpha-(beta-alanyl)-L-histidine hydrolase IR, encoded by k141_119_59 or k141_257_68.
- Beta-Alanine + Pyruvate <=> L-Alanine + Malonate semialdehyde in the cytosol. B alanine pyruvate aminotransferase (EC 2.6.1.18), encoded by k141_239_31.

Sulfur metabolism
- Adenosine 5'-phosphosulfate + Reduced thioredoxin => AMP + 2 H+ + Sulfite + Oxidized thioredoxin in the cytosol. Adenosine 5'-phosphosulfate reductase; (EC 1.8.4.10), encoded by k141_144_35 or k141_34_44.

Urea cycle/amino group metabolism
- L-Arginine + H2O => Ornithine + Urea in the cytosol. Arginase (EC 3.5.3.1), encoded by k141_49_9.

Alanine, aspartate and glutamate metabolism
- L-Aspartate + H+ => L-Alanine + CO2 in the cytosol. Aspartate 4-decarboxylase (EC 4.1.1.12), encoded by k141_144_8.

Nicotinate and nicotinamide metabolism
- L-Aspartate + NAD+ => 2 H+ + Iminoaspartate + NADH in the cytosol. L-aspartate oxidase (EC 1.4.1.21), encoded by k141_181_5 or k141_9_3.
- L-Aspartate + NADP+ => 2 H+ + Iminoaspartate + NADPH in the cytosol. L-aspartate oxidase (EC 1.4.1.21), encoded by k141_181_5 or k141_9_3.

Cell Envelope Biosynthesis, Cellulose Metabolism
- Cellobiose + H2O => 2 D-Glucose in the periplasm. Beta glucosidase  periplasmic, encoded by k141_92_210.

Alternate Carbon and Nitrogen source, Nucleotide Metabolism
- 3-Ureidoisobutyrate + H2O + 2 H+ => L-3-Amino-isobutanoate + CO2 + Ammonium in the cytosol. Beta ureidopropionase, no gene assigned.

ROS Detoxification
- 2 Hydrogen peroxide => 2 H2O + O2 in the cytosol. Catalase (EC 1.11.1.21, 1.11.1.6), encoded by k141_211_6.
- 2 H+ + 2 Superoxide anion => Hydrogen peroxide + O2 in the cytosol. Superoxide dismutase (EC 1.15.1.1), encoded by k141_68_76.

Other Amino Acid Metabolism
- Choline + NAD+ => Betaine aldehyde + H+ + NADH in the cytosol. Choline dehydrogenase (EC 1.1.1.1), encoded by k141_21_32 or k141_70_31.

Other function
- Choline + FAD => Betaine aldehyde + FADH2 in the cytosol. Choline dehydrogenase  FAD dependent (EC 1.1.99.1), encoded by k141_70_31.

Alternate Carbon and Nitrogen source, D Amino acids Metabolism
- FAD + H2O + D-Methionine => 2-keto-4-methylthiobutyrate + FADH2 + Ammonium in the cytosol. D Amino acid dehydrogenase  D met, no gene assigned.

Pyrimidine Biosynthesis
- NADH + Orotate + H+ => (S)-Dihydroorotate + NAD+ in the cytosol. Dihydoorotic acid dehydrogenase (EC 1.3.1.14), encoded by k141_220_10.

Alternate Carbon, Ascorbate and Aldarate Metabolism
- 2,5-diketo-D-gluconate + H+ + NADPH => 2-Dehydro-D-gluconate + NADP+ in the cytosol. 2 5 diketo D gluconate reductase, no gene assigned.

Methionine Salvage
- 2,3-diketo-5-methylthio-1-phosphopentane + H2O => 1,2-Dihydroxy-5-(methylthio)pent-1-en-3-one + Phosphate in the cytosol. Enolase-phosphatase E1 (EC 3.1.3.77), no gene assigned.

Energy Metabolism
- FADH2 + Menaquinone 8 => FAD + Menaquinol 8 in the cytosol. Menaquinone:FAD oxidoreductase, encoded by k141_12_69 or (k141_12_69 and k141_12_70).

Methane metabolism
- Formate + NAD+ => CO2 + NADH in the cytosol. Formate dehydrogenase (EC 1.2.1.2), encoded by k141_202_10 or k141_21_12.

Phosphate and sulfur
- Flavin mononucleotide reduced C17H21N4O9P + Methanesulfonate + O2 => Formaldehyde + FMN C17H19N4O9P + H2O + H+ + Sulfite in the cytosol. FmnRD dependent monooxygenase  methanesulfonate, no gene assigned.

Cholesterol metabolism
- Farnesyl diphosphate + Isopentenyl diphosphate => Geranylgeranyl diphosphate + Diphosphate in the cytosol. Farnesyltranstransferase (EC 2.5.1.29), encoded by k141_24_8 or k141_30_42 or k141_89_105.

Lysine degradation
- Glutaryl-CoA mitochondria <=> Crotonoyl-CoA + CO2 + H+ in the cytosol. GCDH, no gene assigned.

Glucan Metabolism
- Beta-1,3/1,4-glucan (Barley, n=4, Glc beta1->3,4 Glc) + 3 H2O => 4 D-Glucose in the cytosol. Glucan hydrolysis by beta-1,4- and beta-1,3 glucosidase, encoded by k141_108_56 or k141_29_9 or k141_49_32.
- Beta-1,3/1,4-glucan (Barley, n=6, Glc beta1->3,4 Glc) + 5 H2O => 6 D-Glucose in the cytosol. Glucan hydrolysis by beta-1,4- and beta-1,3 glucosidase, encoded by k141_108_56 or k141_29_9 or k141_49_32.

Photorespiration/Glyoxylate Degredation
- Glyoxylate + H+ + NADH + Ammonium => Glycine + H2O + NAD+ in the cytosol. Gylcine dehydrogenase (deamidating), encoded by k141_78_23.

Calvin cycle/Pentose phosphate pathway
- (R)-S-Lactoylglutathione <=> Reduced glutathione + Methylglyoxal in the cytosol. Glyoxalase I; Ni-dependent (EC 4.4.1.5), encoded by k141_148_6.

Glutathione metabolism
- 2 Reduced glutathione + Hydrogen peroxide => Oxidized glutathione + 2 H2O in the extracellular space. Glutathione peroxidase (EC 1.11.1.9), encoded by k141_109_3.
- 2 Reduced glutathione + Hydrogen peroxide => Oxidized glutathione + 2 H2O in the cytosol. Glutathione peridoxase (EC 1.11.1.9), encoded by k141_109_3 or k141_71_62.

Hydrogen production
- H+ + NADPH <=> Hydrogen + NADP+ in the cytosol. Bidirectional [NiFe] Hydrogenase (EC 1.12.1.3, 1.12.1.5), encoded by k141_21_12 and k141_21_14.

Nitrite metabolism
- 2 H+ + Hydroxylamine + NADH <=> H2O + NAD+ + Ammonium in the cytosol. Hydroxylamine reductase (EC 1.7.1.10, 1.7.99.1), encoded by k141_217_7.
- Nitrate + Reduced thioredoxin => H2O + Nitrite + Oxidized thioredoxin in the cytosol. NTRARz, encoded by k141_71_62.

Teichoic acid biosynthesis
- All trans Hexaprenyl diphosphate + Isopentenyl diphosphate => All-trans-Heptaprenyl diphosphate + Diphosphate in the cytosol. Trans-hexaprenyltranstransferase (EC 2.5.1.-), encoded by k141_24_8.

Sulfite metabolism
- Mercaptopyruvate + Sulfite => Pyruvate + Thiosulfate in the cytosol. 3-Mercaptopyruvate:Cyanide Sulfurtransferase, no gene assigned.

Citrate cycle (TCA cycle)
- Isocitrate + NAD+ <=> 2-Oxoglutarate + CO2 + NADH in the cytosol. Isocitrate dehydrogenase (NAD) (EC 1.1.1.286, 1.1.1.41), encoded by k141_30_52.

Stickland Reaction
- (S)-3-Methyl-2-oxopentanoate + L-Glutamate <=> 2-Oxoglutarate + L-Isoleucine in the cytosol. Branched-chain-amino-acid transaminase, encoded by k141_172_108.
- 3-Methyl-2-oxobutanoate + CoA + Oxidized ferredoxin => CO2 + Reduced ferredoxin + H+ + Isobutyryl-CoA in the cytosol. VOR2bE, encoded by k141_218_14.

Fatty acid elongation
- Acetyl-CoA + 20 H+ + 7 Malonyl CoA + 14 NADPH => 7 CO2 + 8 CoA + 6 H2O + Hexadecanoate (n-C16:0) + 14 NADP+ in the cytosol. B-ketoacyl synthetase (palmitate, n-C16:0) (EC 2.3.1.41, 2.3.1.85), encoded by (k141_172_194 and k141_226_18) or (k141_142_14 and k141_203_55 and k141_226_18) or (k141_103_113 and k141_142_14 and k141_203_55 and k141_226_18 and k141_49_18).

Channel-type facilitator
- H+ [extracellular space] + Potassium [cytosol] => H+ [cytosol] + Potassium [extracellular space]. Potassium transport out via proton antiport, encoded by k141_119_30.
- Zinc [extracellular space] => Zinc [cytosol]. Cation Diffusion Facilitator (Cdf) Tcdb:2.A.4.2.3, encoded by k141_107_34 or k141_145_53 or k141_31_49.

Respiratory chain
- D-Lactate + Menaquinone 6 => Menaquinol 6 + Pyruvate in the cytosol. LDH D1, encoded by k141_65_28.
- 3 H+ [cytosol] + Menaquinone 6 [cytosol] + NADPH [cytosol] => 2 H+ [extracellular space] + Menaquinol 6 [cytosol] + NADP+ [cytosol]. NDH 1, encoded by k141_119_23 and k141_119_24 and k141_119_26 and k141_119_30 and k141_119_32 and k141_21_13.

Laminarine Metabolism
- H2O + Laminaribiose => 2 D-Glucose in the cytosol. Laminaribiase, encoded by k141_108_56 or k141_49_32.

Photosynthesis
- H+ + NADPH + 0.5 O2 => H2O + NADP+ in the cytosol. Mehler reaction (EC 1.6.3.2), encoded by k141_194_5.

Cofactor and Prosthetic Group Biosynthesis, Terpenoid backbone biosynthesis
- 2-C-methyl-D-erythritol 4-phosphate + CTP + H+ => 4-(cytidine 5'-diphospho)-2-C-methyl-D-erythritol + Diphosphate in the cytosol. 2-C-methyl-D-erythritol 4-phosphate cytidylyltransferase, encoded by k141_172_56.

Cofactor biosynthesis: Folate biosynthesis
- 2 H+ + 5,10-Methylenetetrahydrofolate + NADPH => 5-Methyltetrahydrofolate + NADP+ in the cytosol. 5, 10 methylenetetrahydrofolate reductase NADPH (EC 1.5.1.20), encoded by k141_127_25 or k141_214_14.

Other
- H+ + Ammonia <=> Ammonium in the cytosol. Ammomnium proton dissociation, spontaneous (no gene).

Biomass and maintenance functions
- ATP + H2O => ADP + H+ + Phosphate in the cytosol. Nucleoside-triphosphatase (ATP) (EC 3.6.1.15, 3.6.1.3, 3.6.1.5, 3.6.1.8, 3.6.3.1, 3.6.3.10, 3.6.3.11, 3.6.3.12, 3.6.3.14, 3.6.3.15, 3.6.3.16, 3.6.3.17, 3.6.3.18, 3.6.3.19, 3.6.3.2, 3.6.3.20, 3.6.3.21, 3.6.3.22, 3.6.3.23, 3.6.3.24, 3.6.3.25, 3.6.3.26, 3.6.3.27, 3.6.3.28, 3.6.3.29, 3.6.3.3, 3.6.3.30, 3.6.3.31, 3.6.3.32, 3.6.3.33, 3.6.3.34, 3.6.3.35, 3.6.3.36, 3.6.3.37, 3.6.3.38, 3.6.3.39, 3.6.3.4, 3.6.3.40, 3.6.3.41, 3.6.3.42, 3.6.3.43, 3.6.3.44, 3.6.3.46, 3.6.3.47, 3.6.3.48, 3.6.3.49, 3.6.3.5, 3.6.3.50, 3.6.3.51, 3.6.3.52, 3.6.3.53, 3.6.3.54, 3.6.3.6, 3.6.3.7, 3.6.3.8, 3.6.3.9, 3.6.4.1, 3.6.4.10, 3.6.4.11, 3.6.4.12, 3.6.4.13, 3.6.4.2, 3.6.4.3, 3.6.4.4, 3.6.4.5, 3.6.4.6, 3.6.4.7, 3.6.4.8, 3.6.4.9), encoded by k141_34_22 or k141_95_80.
- ATP + H2O => ADP + H+ + Phosphate in the cytosol. ATP maintenance requirement (EC 3.6.1.15, 3.6.1.3, 3.6.1.5), no gene assigned.

Porphyrin and chlorophyll metabolism
- Dihydrosirohydrochlorin + NADP+ => H+ + NADPH + Sirohydrochlorin in the cytosol. PC2DHG, encoded by k141_235_20.

Gluconeogenesis
- H+ + Lipoamide + Pyruvate => S-Acetyldihydrolipoamide + CO2 in the cytosol. Pyruvate dehydrogenase (lipoamide) (EC 1.2.4.1), encoded by k141_113_4.
- S-Acetyldihydrolipoamide + CoA <=> Acetyl-CoA + Dihydrolipoamide in the cytosol. Pyruvate dehydrogenase (dihydrolipoamide) reversible (EC 2.3.1.12, 2.3.1.168), encoded by k141_113_4.

Aromatic Compounds Degradation, Phenylacetyl CoA Catabolom
- H2O + Phenethylamine + Pyrroloquinoline-quinone => Ammonium + Phenylacetaldehyde + Reduced pyrroloquinoline-quinone in the periplasm. Phenethylamine pqq  oxidoreductase  deaminating, no gene assigned.

Inorganic polyphosphates metabolism
- 47 GDP + Polyphosphate 50 => 47 GTP + Inorganic triphosphate in the cytosol. Polyphosphate utilization  GDP dependent, encoded by k141_0_30.
- 47 ATP + Inorganic triphosphate <=> 47 ADP + Polyphosphate 50 in the cytosol. Polyphosphate kinase  PolyP synthesis, encoded by k141_0_30.

CoA Biosynthesis
- D-4'-Phosphopantothenate + ATP + L-Cysteine => N-((R)-4-Phosphopantothenoyl)-L-cysteine + AMP + H+ + Diphosphate in the cytosol. 4'-Phosphopantothenate:L-cysteine ligase (EC 6.3.2.5), encoded by k141_21_87.

Translation
- Alpha-D-Ribose 5-phosphate + Uracil => H2O + Pseudouridine 5 phosphate in the cytosol. Pseudouridylate synthase, encoded by k141_45_5.

Pyridoxine Metabolism
- 2 Hydrogen peroxide + Pyridoxamine => 2 H2O + Ammonium + 0.5 O2 + Pyridoxal in the cytosol. Pyridoxal oxidase (EC 1.4.3.5), encoded by k141_5_11.

Raffinose Metabolism
- H2O + Raffinose => D-Fructose + Melibiose in the cytosol. Raffinose hydrolyzing enzyme (EC 3.2.1.26), encoded by k141_178_6.

Glycogen and sucrose metabolism
- D-Fructose 6-phosphate + UDPglucose => H+ + Sucrose 6-phosphate + UDP in the cytosol. Sucrose phosphate synthase (EC 2.4.1.14), encoded by k141_60_23.

Tryptophan metabolism
- 2-Oxoglutarate + L-Tryptophan <=> L-Glutamate + Indolepyruvate in the cytosol. Tryptophan transaminase (EC 2.6.1.27), encoded by k141_239_24 or k141_247_58.

Aminosugar metabolism
- H2O + UDP-N-acetyl-D-glucosamine <=> N-Acetyl-D-mannosamine + H+ + UDP in the cytosol. UDP-N-acetyl-D-glucosamine 2-epimerase (Hydrolysis) (EC 3.2.1.183, 5.1.3.14, 5.1.3.7), encoded by k141_187_7 or k141_25_3.
- UDP-N-acetyl-D-glucosamine <=> UDP-N-acetyl-D-galactosamine in the cytosol. UDP-N-acetylglucosamine 4-epimerase (EC 5.1.3.2, 5.1.3.7), encoded by k141_187_30 or k141_187_7 or k141_217_2.